Cardiolipin Biosynthesis CL(8:0/12:0/i-13:0/20:0) (SMP0668346)

Organism: Rattus norvegicus
Category: Metabolite Pathway / Metabolic
Propagated by homology from SMP0227348

Description
Cardiolipin (CL) is an important component of the inner mitochondrial membrane where it constitutes about 20% of the total lipid composition. It is essential for the optimal function of numerous enzymes that are involved in mitochondrial energy metabolism (Wikipedia). Cardiolipin biosynthesis occurs mainly in the mitochondria, but there also exists an alternative synthesis route for CDP-diacylglycerol that takes place in the endoplasmic reticulum. This second route may supplement this pathway. All membrane-localized enzymes are coloured dark green in the image. First, dihydroxyacetone phosphate (or glycerone phosphate) from glycolysis is used by the cytosolic enzyme glycerol-3-phosphate dehydrogenase [NAD(+)] to synthesize sn-glycerol 3-phosphate. Second, the mitochondrial outer membrane enzyme glycerol-3-phosphate acyltransferase esterifies an acyl-group to the sn-1 position of sn-glycerol 3-phosphate to form 1-acyl-sn-glycerol 3-phosphate (lysophosphatidic acid or LPA). Third, the enzyme 1-acyl-sn-glycerol-3-phosphate acyltransferase converts LPA into phosphatidic acid (PA or 1,2-diacyl-sn-glycerol 3-phosphate) by esterifying an acyl-group to the sn-2 position of the glycerol backbone. PA is then transferred to the inner mitochondrial membrane to continue cardiolipin synthesis. Fourth, magnesium-dependent phosphatidate cytidylyltransferase catalyzes the conversion of PA into CDP-diacylglycerol. Fifth, CDP-diacylglycerol--glycerol-3-phosphate 3-phosphatidyltransferase synthesizes phosphatidylglycerophosphate (PGP). Sixth, phosphatidylglycerophosphatase and protein-tyrosine phosphatase dephosphorylates PGP to form phosphatidylglycerol (PG). Last, cardiolipin synthase catalyzes the synthesis of cardiolipin by transferring a phosphatidyl group from a second CDP-diacylglycerol to PG. It requires a divalent metal cation cofactor.

References
PMID 15057822, PMID 22673903, PMID 15489334, PMID 15632090